One subsystem of Generated by homology with MetaCyc database (JunGeng/Microbiota-D3), a genome-scale metabolic model of Lachnospiraceae bacterium: 3 reactions and 2 genes.

- ATP + 3-methylcrotonoyl-CoA-carboxylase-lysine + biotin → AMP + BCCP-biotin-L-lysine + diphosphate + H+ in the system. biotin--[acetyl-CoA carboxylase] synthetase;biotin-[acetyl-CoA-carboxylase] ligase (EC 6.3.4.15), encoded by WP_009256214.1.
- acetyl-CoA + a [BCCP dimer]-N6-carboxybiotinyl-L-lysine → malonyl-CoA + a [BCCP dimer]-N6-biotinyl-L-lysine in the system. acetyl-CoA carboxyltransferase;acetyl-CoA carboxylase;acetyl-CoA carboxytransferase;acetyl/propionyl-coa carboxylase alpha chain;Biotin carboxylase;acetyl CoA carboxytransferase (EC 2.1.3.15), encoded by WP_009252121.1.
- ATP + hydrogencarbonate + a [BCCP dimer]-N6-biotinyl-L-lysine → ADP + H+ + phosphate + a [BCCP dimer]-N6-carboxybiotinyl-L-lysine in the system. biotin carboxylase;Biotin carboxylase (EC 6.3.4.14), encoded by WP_009252121.1.

Genes: WP_009252121.1, WP_009256214.1

Subsystem: biotin-carboxyl carrier protein assembly